glucosylglycerol biosynthesis in Coprococcus eutactus ATCC 27759
Subsystem of Generated by homology with MetaCyc database (JunGeng/Microbiota-D3), a genome-scale metabolic model of Coprococcus eutactus ATCC 27759. It holds 3 reactions and 7 genes.

- glycerone phosphate + NADH-P-OR-NOP + H+ -> sn-glycerol 3-phosphate + NAD(P)+ in the system. glycerol-3-phosphate dehydrogenase (EC 1.1.1.94), encoded by NQ536_RS06870. Rhea 11094; KEGG R00844, R05680.
- ATP + alpha-D-glucopyranose 1-phosphate + H+ -> ADP-alpha-D-glucose + diphosphate in the system. ADP-glucose pyrophosphorylase;glucose 1-phosphate adenylyltransferase;glucose-1-phosphate adenylyltransferase (EC 2.7.7.27), encoded by NQ536_RS11535 or glgD. Rhea 12121; KEGG R00948.
- alpha-D-glucopyranose 1-phosphate <-> D-glucose-6-phosphate in the system. phosphoglucomutase;alpha-phosphoglucomutase (EC 5.4.2.2), encoded by NQ536_RS01705 or NQ536_RS01700 or WP_022058178.1 or NQ536_RS01710. Rhea 23539; KEGG R00959.